halo_metacycmodel_100 (Halo-GEM): prodigiosin biosynthesis
Organism: an organism that the file does not name
3 reactions and 1 gene.

- H+ + PigJ-pyrrole-2-carboxylate + Malonyl-acyl-carrierprotein- -> CO2 + PigH-3-oxo-3-1H-pyrrol-2-yl-propanoate + ACP in the system. malonyl-[PigH]--pyrrolyl-2-carboxyl-2-carboxyl-S-[PigJ acyl-carrier protein] malonyltransferase (decarboxylating), encoded by TD01GL002477.
- PigH-3-oxo-3-1H-pyrrol-2-yl-propanoate + L-serine -> CO2 + 4-hydroxy-2,2'-bipyrrole-5-methanol + ACP + H2O in the system. ketoacyl synthase, encoded by TD01GL002477.
- malonyl-CoA + ACP -> CoA + Malonyl-acyl-carrierprotein- in the system. malonyl-CoA:[PigH PKS] malonyltransferase, encoded by TD01GL002477.